D-Glutamine and D-glutamate metabolism in Lacticaseibacillus casei
Subsystem of Lactobacillus casei strain B900021 (Tjmoutinho/Lactobacillus), a genome-scale metabolic model of Lacticaseibacillus casei. It holds 3 reactions and 3 genes.
The model file names no subsystems; reactions are grouped by the subsystem or pathway that their identifiers have in BiGG, VMH, KEGG or MetaCyc, so a group may be only a fragment of its pathway.

1. glutamate racemase, EC 5.1.1.3
   L-Glutamate ⇌ D-Glutamate  (cytosol)
   Genes: 1582__SBML_DOTPSBML_DOT__peg_._2686 or 1582__SBML_DOTPSBML_DOT__peg_._2416

2. UDP-N-acetylmuramoyl-L-alanine:D-glutamate ligase(ADP-forming), EC 6.3.2.9
   ATP + D-Glutamate + UDP-N-acetylmuramoyl-L-alanine → ADP + Phosphate + H+ + UDP-N-acetylmuramoyl-L-alanyl-D-glutamate  (cytosol)
   Genes: 1582__SBML_DOTPSBML_DOT__peg_._305

3. UDP-N-acetylmuramate:L-alanine ligase (ADP-forming), EC 6.3.2.8
   ATP + L-Alanine + UDP-MurNAc → ADP + Phosphate + H+ + UDP-N-acetylmuramoyl-L-alanine  (cytosol)